A KEGG organism pathway
Organism: Cupriavidus sp. Agwp_2 (Prokaryotes > Bacteria > Betaproteobacteria > Cupriavidus)
Derived from the reference map by orthology, which does not show that the pathway is active here.

Reactions:
* Palmitoyl-CoA => Hexadecanoic acid. Palmitoyl-CoA + H2O <=> CoA + Hexadecanoic acid (R01274, EC 3.1.2.2, 3.1.2.-). Catalysed by acyl-CoA thioesterase I: LPA45_06725; acyl-CoA thioesterase: LPA45_02185.
* Stearoyl-CoA => Oleoyl-CoA. Stearoyl-CoA + 2 Ferrocytochrome b5 + Oxygen + 2 H+ <=> Oleoyl-CoA + 2 Ferricytochrome b5 + 2 H2O (R02222, EC 1.14.19.1). Catalysed by stearoyl-CoA desaturase (Delta-9 desaturase): LPA45_14070.
* Palmitoyl-CoA => Palmitoleoyl-CoA. Palmitoyl-CoA + 2 Ferrocytochrome b5 + Oxygen + 2 H+ <=> Palmitoleoyl-CoA + 2 Ferricytochrome b5 + 2 H2O (R12173, EC 1.14.19.1). Catalysed by stearoyl-CoA desaturase (Delta-9 desaturase): LPA45_14070.

This pathway is Biosynthesis of unsaturated fatty acids - Cupriavidus sp. Agwp_2.
KEGG pathway cupa01040
Class: Metabolism > Lipid metabolism
